AGORA2 Enterococcus faecalis B594: Fatty acid oxidation
Organism: Enterococcus faecalis B594
3 reactions and 5 genes.

1. Acetyl Coenzyme A Carboxylase, EC 6.4.1.2
   Acetyl-CoA + ATP + Bicarbonate → ADP + proton + Malonyl-CoA + hydrogenphosphate  (cytosol)
   Genes: SAW_RS04110

2. Malonyl Coenzyme A-Acp Transacylase, EC 2.3.1.85
   acyl carrier protein + Malonyl-CoA ⇌ Coenzyme A + Malonyl-[acyl-carrier protein]  (cytosol)
   Genes: SAW_RS17430

3. Acetyl Coenzyme A Acp Transacylase, EC 2.3.1.38
   acyl carrier protein + Acetyl-CoA ⇌ Acetyl-ACP + Coenzyme A  (cytosol)
   Genes: SAW_RS17445 and (SAW_RS05320 or SAW_RS17420)